Clostridium_acetobutylicum_ATCC_824_SEED_model (marcelo-nd/bacarena_DF): genome-scale metabolic model of Clostridium acetobutylicum ATCC 824
File c_aceto2.sbml in the GitHub repository marcelo-nd/bacarena_DF.

The model has 477 reactions, 599 metabolites and 19 genes. Metabolites by compartment: cytosol_0 453, extracellular_0 146.
The model file names no subsystems; reactions are grouped by the subsystem or pathway that their identifiers have in BiGG, VMH, KEGG or MetaCyc, so a group may be only a fragment of its pathway.

Subsystems (reactions, genes):
- Reactions with no subsystem: 190, 9
- Exchange and demand reactions: 74, 0
- Transport: 72, 4
- Porphyrin and chlorophyll metabolism: 23, 0
- Ubiquinone and other terpenoid-quinone biosynthesis: 10, 0
- Fatty acid biosynthesis: 9, 1
- Pyrimidine metabolism: 6, 0
- Glycolysis / Gluconeogenesis: 5, 5
- Amino sugar and nucleotide sugar metabolism: 5, 0
- Glycerophospholipid metabolism: 4, 1
- Glycine, serine and threonine metabolism: 4, 3
- Terpenoid backbone biosynthesis: 4, 0
- Lysine biosynthesis: 3, 0
- Drug metabolism - cytochrome P450: 3, 3
- Pantothenate and CoA biosynthesis: 3, 1
- Glutathione metabolism: 3, 0
- Nicotinate and nicotinamide metabolism: 3, 0
- One carbon pool by folate: 3, 0
- Peptidoglycan biosynthesis: 3, 0
- Fatty Acid Degradation: 2, 4
- Purine metabolism: 2, 0
- Chloroalkane and chloroalkene degradation: 2, 3
- Naphthalene degradation: 2, 3
- Alanine, aspartate and glutamate metabolism: 2, 0
- Nitrogen metabolism: 2, 0
- Riboflavin metabolism: 2, 0
- Valine, leucine and isoleucine degradation: 2, 0
- D-Glutamine and D-glutamate metabolism: 2, 0
- (aminomethyl)phosphonate degradation: 1, 1
- Arginine and proline metabolism: 1, 0
- Phenylalanine metabolism: 1, 2
- Carbon fixation in photosynthetic organisms: 1, 1
- Lysine degradation: 1, 0
- Methane metabolism: 1, 1
- Metabolism of xenobiotics by cytochrome P450: 1, 3
- Fatty acid elongation: 1, 1
- Tryptophan metabolism: 1, 1
- Retinol metabolism: 1, 3
- Thiamine metabolism: 1, 1
- Streptomycin biosynthesis: 1, 1
- Glycerolipid metabolism: 1, 3
- Tyrosine metabolism: 1, 3
- pyruvate fermentation to ethanol II: 1, 1
- L-leucine degradation I: 1, 0
- superpathway of chorismate metabolism: 1, 0
- poly(ribitol phosphate) wall teichoic acid biosynthesis I (B. subtilis): 1, 0
- D-Alanine metabolism: 1, 0
- hydrogen oxidation III (anaerobic, NADP): 1, 0
- trehalose biosynthesis I: 1, 0
- enterobacterial common antigen biosynthesis: 1, 0
- Valine, leucine and isoleucine biosynthesis: 1, 0
- Vitamin B6 metabolism: 1, 0
- Propanoate metabolism: 1, 0
- Starch and sucrose metabolism: 1, 0
- Cysteine and methionine metabolism: 1, 0
- L-isoleucine degradation I: 1, 0
- ATP biosynthesis: 1, 0
- Steroid biosynthesis: 1, 0
- superpathway of ergosterol biosynthesis I: 1, 0
- Glyoxylate and dicarboxylate metabolism: 1, 0

Biomass reaction GramPositiveBiomass auto biomass: 0.148326 L-Asparagine + 0.00180606 Bactoprenyl diphosphate + 0.00858713 Stearoylcardiolipin (B. subtilis) + Protein biosynthesis + 0.00793966 Co2+ + 0.00180606 Stearoyllipoteichoic acid (n=24), linked, unsubstituted + 0.261005 L-Glutamine + 0.00793966 2-Demethylmenaquinone 8 + RNA transcription + 0.00180606 glycerol teichoic acid (n=45), linked, glucose substituted + 0.409331 Glycine + 0.00793966 NADP + 0.00180606 glycerol teichoic acid (n=45), linked, unsubstituted + 0.00793966 Pyridoxal phosphate + 0.00858713 Diisoheptadecanoylphosphatidylethanolamine + DNA replication + 0.00793966 CoA + 0.00793966 S-Adenosyl-L-methionine + 0.113498 L-Methionine + 0.00793966 FAD + 0.00793966 Tetrahydrofolate + 0.270429 L-Isoleucine + 0.0185705 TTP + 0.00180606 Stearoyllipoteichoic acid (n=24), linked, glucose substituted + 0.00793966 Calomide + 0.00180606 glycerol teichoic acid (n=45), linked, D-ala substituted + 0.148326 L-Aspartate + 0.00793966 Fe2+ + 0.00180606 Anteisoheptadecanoyllipoteichoic acid (n=24), linked, N-acetyl-D-glucosamine + 0.00793966 Zn2+ + 0.00793966 5-Methyltetrahydrofolate + 0.0282247 UTP + 0.00793966 Siroheme + 0.00180606 Isoheptadecanoyllipoteichoic acid (n=24), linked, glucose substituted + 0.00858713 Phosphatidylglycerol dioctadecanoyl + 0.00793966 Mg + 0.00858713 Dianteisoheptadecanoylphosphatidylethanolamine + 0.307716 L-Valine + 0.00180606 tcam + 0.00180606 Isoheptadecanoyllipoteichoic acid (n=24), linked, N-acetyl-D-glucosamine + 0.00793966 Cu2+ + 0.00180606 Isoheptadecanoyllipoteichoic acid (n=24), linked, D-alanine substituted + 0.00858713 Dianteisoheptadecanoylphosphatidylglycerol + 0.216753 L-Serine + 0.323695 L-Lysine + 0.00858713 Anteisoheptadecanoylcardiolipin (B. subtilis) + 0.00793966 Menaquinone 8 + 0.0261242 CTP + 0.00858713 Diisoheptadecanoylphosphatidylglycerol + 41.2914 ATP + 0.176189 L-Phenylalanine + 0.00793966 Putrescine + 0.00793966 NAD + 0.00793966 Spermidine + 0.0185705 dATP + 0.0083082 dGTP + 0.056954 L-Cysteine + 0.34746 L-Leucine + 0.00793966 10-Formyltetrahydrofolate + 0.00180606 Stearoyllipoteichoic acid (n=24), linked, D-alanine substituted + 0.00793966 Riboflavin + 0.00793966 Cl- + 0.11104 L-Tyrosine + 0.0544956 L-Tryptophan + 0.00793966 Mn2+ + 0.0424026 GTP + 0.00180606 Stearoyllipoteichoic acid (n=24), linked, N-acetyl-D-glucosamine + 0.00858713 Isoheptadecanoylcardiolipin (B. subtilis) + 0.161028 L-Proline + 0.00180606 Peptidoglycan polymer (n subunits) + 0.0819482 L-Histidine + 0.00180606 Anteisoheptadecanoyllipoteichoic acid (n=24), linked, D-alanine substituted + 0.00793966 GSH + 0.00793966 K+ + 0.00793966 Ubiquinone-8 + 0.00858713 phosphatidylethanolamine dioctadecanoyl + 0.00793966 Heme + 0.267561 L-Alanine + 0.00793966 Sulfate + 0.00180606 Anteisoheptadecanoyllipoteichoic acid (n=24), linked, unsubstituted + 0.261005 L-Glutamate + 0.00793966 Ca2+ + 0.186842 L-Threonine + 0.00793966 TPP + 0.00793966 ACP + 0.00180606 Anteisoheptadecanoyllipoteichoic acid (n=24), linked, glucose substituted + 0.00180606 Isoheptadecanoyllipoteichoic acid (n=24), linked, unsubstituted + 0.0083082 dCTP + 41.257 H+ + 0.193398 L-Arginine + 0.00793966 fe3 => 41.257 ADP + 45.354 H2O + 0.00793966 Cobinamide + 41.2491 Phosphate + 0.00793966 apo-ACP + 0.00722423 Peptidoglycan polymer (n-1 subunits) + 0.00793966 Dimethylbenzimidazole + Biomass + 0.184904 PPi